Cardiolipin Biosynthesis CL(22:5(4Z,7Z,10Z,13Z,16Z)/18:2(9Z,12Z)/16:1(9Z)/16:0) (SMP0243257)

Organism: Homo sapiens
Category: Metabolite Pathway / Metabolic

Description
Cardiolipin (CL) is an important component of the inner mitochondrial membrane where it constitutes about 20% of the total lipid composition. It is essential for the optimal function of numerous enzymes that are involved in mitochondrial energy metabolism (Wikipedia). Cardiolipin biosynthesis occurs mainly in the mitochondria, but there also exists an alternative synthesis route for CDP-diacylglycerol that takes place in the endoplasmic reticulum. This second route may supplement this pathway. All membrane-localized enzymes are coloured dark green in the image. First, dihydroxyacetone phosphate (or glycerone phosphate) from glycolysis is used by the cytosolic enzyme glycerol-3-phosphate dehydrogenase [NAD(+)] to synthesize sn-glycerol 3-phosphate. Second, the mitochondrial outer membrane enzyme glycerol-3-phosphate acyltransferase esterifies an acyl-group to the sn-1 position of sn-glycerol 3-phosphate to form 1-acyl-sn-glycerol 3-phosphate (lysophosphatidic acid or LPA). Third, the enzyme 1-acyl-sn-glycerol-3-phosphate acyltransferase converts LPA into phosphatidic acid (PA or 1,2-diacyl-sn-glycerol 3-phosphate) by esterifying an acyl-group to the sn-2 position of the glycerol backbone. PA is then transferred to the inner mitochondrial membrane to continue cardiolipin synthesis. Fourth, magnesium-dependent phosphatidate cytidylyltransferase catalyzes the conversion of PA into CDP-diacylglycerol. Fifth, CDP-diacylglycerol--glycerol-3-phosphate 3-phosphatidyltransferase synthesizes phosphatidylglycerophosphate (PGP). Sixth, phosphatidylglycerophosphatase and protein-tyrosine phosphatase dephosphorylates PGP to form phosphatidylglycerol (PG). Last, cardiolipin synthase catalyzes the synthesis of cardiolipin by transferring a phosphatidyl group from a second CDP-diacylglycerol to PG. It requires a divalent metal cation cofactor.

Proteins
Glycerol-3-phosphate dehydrogenase [NAD(+)], cytoplasmic (GPD1, P21695); 1-Acyl-sn-glycerol-3-phosphate acyltransferase epsilon (AGPAT5, Q9NUQ2); Phosphatidate cytidylyltransferase 2 (CDS2, O95674); CDP-diacylglycerol--glycerol-3-phosphate 3-phosphatidyltransferase, mitochondrial (PGS1, Q32NB8); Phosphatidylglycerophosphatase and protein-tyrosine phosphatase 1 (PTPMT1, Q8WUK0); Cardiolipin synthase (CRLS1, Q9UJA2); Glycerol-3-phosphate acyltransferase

Genes in the diagram
GPAM

Metabolites
CDP-DG(16:1(9Z)/16:0); CDP-DG(22:5(4Z,7Z,10Z,13Z,16Z)/18:2(9Z,12Z)); Coenzyme A; Cytidine monophosphate; Cytidine triphosphate; Dihydroxyacetone phosphate; Glycerol 3-phosphate; Hydrogen Ion; Linoleoyl-CoA; LysoPA(22:5(4Z,7Z,10Z,13Z,16Z)/0:0); NAD; NADH; Osbondoyl-CoA; PA(22:5(4Z,7Z,10Z,13Z,16Z)/18:2(9Z,12Z)); PG(16:0/16:0); PGP(22:5(4Z,7Z,10Z,13Z,16Z)/18:2(9Z,12Z)); Phosphate; Pyrophosphate; Water

Reactions among these elements
1. Dihydroxyacetone phosphate + NADH => Glycerol 3-phosphate + NAD; catalyst: Glycerol-3-phosphate dehydrogenase [NAD(+)], cytoplasmic (GPD1)
2. Osbondoyl-CoA + Glycerol 3-phosphate => Coenzyme A + LysoPA(22:5(4Z,7Z,10Z,13Z,16Z)/0:0); catalyst: Glycerol-3-phosphate acyltransferase (GPAM)
3. LysoPA(22:5(4Z,7Z,10Z,13Z,16Z)/0:0) + Linoleoyl-CoA => PA(22:5(4Z,7Z,10Z,13Z,16Z)/18:2(9Z,12Z)) + Coenzyme A; catalyst: 1-Acyl-sn-glycerol-3-phosphate acyltransferase epsilon (AGPAT5)
4. Cytidine triphosphate + PA(22:5(4Z,7Z,10Z,13Z,16Z)/18:2(9Z,12Z)) => Pyrophosphate + CDP-DG(22:5(4Z,7Z,10Z,13Z,16Z)/18:2(9Z,12Z)); catalyst: Phosphatidate cytidylyltransferase 2 (CDS2)
5. CDP-DG(22:5(4Z,7Z,10Z,13Z,16Z)/18:2(9Z,12Z)) + Glycerol 3-phosphate => PGP(22:5(4Z,7Z,10Z,13Z,16Z)/18:2(9Z,12Z)) + Cytidine monophosphate; catalyst: CDP-diacylglycerol--glycerol-3-phosphate 3-phosphatidyltransferase, mitochondrial (PGS1)

References
PMID 16678169, PMID 21173190, PMID 22409430, PMID 18238778, PMID 16460752, PMID 24549054, PMID 7772607, PMID 14702039, PMID 17974005